One subsystem of Lactobacillus paracasei subsp. paracasei ATCC 25302 (Tjmoutinho/Lactobacillus), a genome-scale metabolic model of Lacticaseibacillus paracasei subsp. paracasei ATCC 25302 = DSM 5622 = JCM 8130: 6 reactions and 3 genes.
The model file names no subsystems; reactions are grouped by the subsystem or pathway that their identifiers have in BiGG, VMH, KEGG or MetaCyc, so a group may be only a fragment of its pathway.

reaction | equation | compartment | EC | gene rule | PMID
chenodeoxycholoyltaurine amidohydrolase | H2O + Taurochenodeoxycholate ⇌ Taurine + Chenodiol | cytosol | 3.5.1.24, 3.5.1.74 | 525337_._3_._peg_._1200 or 525337_._3_._peg_._342 | -
Taurocholate amidohydrolase | H2O + Taurocholate ⇌ Taurine + Cholate | cytosol | 3.5.1.24 | 525337_._3_._peg_._1200 or 525337_._3_._peg_._342 | -
Glycocholate amidohydrolase | H2O + Glycocholate ⇌ Glycine + Cholate | cytosol | 3.5.1.24 | 525337_._3_._peg_._1200 or 525337_._3_._peg_._342 | -
Glycochenodeoxycholate amidohydrolase | H2O + Glycochenodeoxycholate ⇌ Glycine + Chenodiol | cytosol | 3.5.1.24 | 525337_._3_._peg_._1200 or 525337_._3_._peg_._342 | -
3alpha,7alpha,12alpha-trihydroxy-5beta-cholanoyl-CoA:propanoyl-CoA C-acyltransferase | Propionyl-CoA + Choloyl-CoA ⇌ CoA + 3alpha,7alpha,12alpha-Trihydroxy-5beta-24-oxocholestanoyl-CoA | cytosol | 2.3.1.176 | 525337_._3_._peg_._1811 | -
Propanoyl-CoA:acetyl-CoA C-acyltransferase | Propionyl-CoA + Chenodeoxycholoyl-CoA ⇌ CoA + 3alpha,7alpha-Dihydroxy-5beta-24-oxocholestanoyl-CoA | cytosol | 2.3.1.176 | 525337_._3_._peg_._1811 | -

Subsystem: Primary bile acid biosynthesis